One subsystem of 54571.0 (lanl/friendlyNets), a genome-scale metabolic model of Streptomyces venezuelae: 14 reactions and 28 genes.
The model file names no subsystems; reactions are grouped by the subsystem or pathway that their identifiers have in BiGG, VMH, KEGG or MetaCyc, so a group may be only a fragment of its pathway.

1. Hexanoyl-CoA:acetyl-CoA C-acyltransferase, EC 2.3.1.16
   Hexanoyl-CoA + Acetyl-CoA <=> 3-Oxooctanoyl-CoA + CoA  (cytosol)
   Genes: WP_015036234.1 or WP_015038063.1 or WP_015032869.1 or WP_015032097.1 or WP_015037593.1 or WP_015033213.1 or WP_041663019.1 or WP_015034035.1

2. (S)-Hydroxydecanoyl-CoA hydro-lyase, EC 4.2.1.17, 4.2.1.74
   (S)-Hydroxydecanoyl-CoA <=> (2E)-Decenoyl-CoA + H2O  (cytosol)
   Genes: WP_015036981.1 or WP_015035977.1 or WP_041663127.1 or WP_015031689.1 or WP_015037005.1 or WP_015031238.1 or WP_041662755.1 or WP_015031486.1 or WP_041662216.1 or WP_041662885.1 or WP_015036757.1 or WP_106433808.1

3. (S)-3-Hydroxydodecanoyl-CoA hydro-lyase, EC 4.2.1.17, 4.2.1.74
   (S)-3-Hydroxydodecanoyl-CoA <=> H2O + (2E)-Dodecenoyl-CoA  (cytosol)
   Genes: WP_015036981.1 or WP_015035977.1 or WP_041663127.1 or WP_015031689.1 or WP_015037005.1 or WP_015031238.1 or WP_041662755.1 or WP_015031486.1 or WP_041662216.1 or WP_041662885.1 or WP_015036757.1 or WP_106433808.1

4. (S)-3-Hydroxyhexadecanoyl-CoA hydro-lyase, EC 4.2.1.17, 4.2.1.74
   (S)-3-Hydroxyhexadecanoyl-CoA <=> (2E)-Hexadecenoyl-CoA + H2O  (cytosol)
   Genes: WP_015036981.1 or WP_015035977.1 or WP_041663127.1 or WP_015031689.1 or WP_015037005.1 or WP_015031238.1 or WP_041662755.1 or WP_015031486.1 or WP_041662216.1 or WP_041662885.1 or WP_015036757.1 or WP_106433808.1

5. Octanoyl-CoA:acetyl-CoA C-acyltransferase, EC 2.3.1.16
   Acetyl-CoA + Octanoyl-CoA <=> 3-Oxodecanoyl-CoA + CoA  (cytosol)
   Genes: WP_015036234.1 or WP_015038063.1 or WP_015032869.1 or WP_015032097.1 or WP_015037593.1 or WP_015033213.1 or WP_041663019.1 or WP_015034035.1 or WP_015036234.1 or WP_015038063.1 or WP_015032869.1 or WP_015032097.1 or WP_015037593.1 or WP_015033213.1 or WP_041663019.1 or WP_015034035.1

6. myristoyl-CoA:acetylCoA C-myristoyltransferase, EC 2.3.1.155, 2.3.1.16
   Acetyl-CoA + Myristoyl-CoA <=> 3-Oxopalmitoyl-CoA + CoA  (cytosol)
   Genes: WP_015036234.1 or WP_015038063.1 or WP_015032869.1 or WP_015032097.1 or WP_015037593.1 or WP_015033213.1 or WP_041663019.1 or WP_015034035.1

7. (S)-Hydroxyoctanoyl-CoA hydro-lyase, EC 4.2.1.17, 4.2.1.74
   (S)-Hydroxyoctanoyl-CoA <=> H2O + (2E)-Octenoyl-CoA  (cytosol)
   Genes: WP_015036981.1 or WP_015035977.1 or WP_041663127.1 or WP_015031689.1 or WP_015037005.1 or WP_015031238.1 or WP_041662755.1 or WP_015031486.1 or WP_041662216.1 or WP_041662885.1 or WP_015036757.1 or WP_106433808.1

8. Decanoyl-CoA:acetyl-CoA C-acyltransferase, EC 2.3.1.16
   Acetyl-CoA + Decanoyl-CoA <=> 3-Oxododecanoyl-CoA + CoA  (cytosol)
   Genes: WP_015036234.1 or WP_015038063.1 or WP_015032869.1 or WP_015032097.1 or WP_015037593.1 or WP_015033213.1 or WP_041663019.1 or WP_015034035.1 or WP_015036234.1 or WP_015038063.1 or WP_015032869.1 or WP_015032097.1 or WP_015037593.1 or WP_015033213.1 or WP_041663019.1 or WP_015034035.1

9. (S)-Hydroxyhexanoyl-CoA:NAD+ oxidoreductase, EC 1.1.1.211, 1.1.1.35
   (S)-Hydroxyhexanoyl-CoA + NAD <=> 3-Oxohexanoyl-CoA + NADH + H+  (cytosol)
   Genes: WP_015037594.1 or WP_015037490.1 or WP_015036748.1 or WP_015036220.1 or WP_041662161.1 or WP_015037005.1

10. butanoyl-CoA:acetyl-CoA C-butanoyltransferase, EC 2.3.1.16, 2.3.1.9
   Acetyl-CoA + Butyryl-CoA <=> CoA + 3-Oxohexanoyl-CoA  (cytosol)
   Genes: WP_015036234.1 or WP_015038063.1 or WP_015032869.1 or WP_015032097.1 or WP_015037593.1 or WP_015033213.1 or WP_041663019.1 or WP_015034035.1 or WP_015033251.1 or WP_015038063.1 or WP_015032869.1 or WP_015032097.1 or WP_015037593.1 or WP_015036234.1 or WP_015034035.1

11. Palmitoyl-CoA hydrolase, EC 3.1.2.2, 3.1.2.22
   H2O + Palmitoyl-CoA => CoA + H+ + Palmitate  (cytosol)
   Genes: WP_015033765.1 or WP_015032000.1

12. (S)-3-Hydroxytetradecanoyl-CoA hydro-lyase, EC 4.2.1.17, 4.2.1.74
   (S)-3-Hydroxytetradecanoyl-CoA <=> H2O + (2E)-Tetradecenoyl-CoA  (cytosol)
   Genes: WP_015036981.1 or WP_015035977.1 or WP_041663127.1 or WP_015031689.1 or WP_015037005.1 or WP_015031238.1 or WP_041662755.1 or WP_015031486.1 or WP_041662216.1 or WP_041662885.1 or WP_015036757.1 or WP_106433808.1

13. (S)-Hydroxyhexanoyl-CoA hydro-lyase, EC 4.2.1.-, 4.2.1.17, 4.2.1.74
   (S)-Hydroxyhexanoyl-CoA <=> H2O + (2E)-Hexenoyl-CoA  (cytosol)
   Genes: WP_015036981.1 or WP_015035977.1 or WP_041663127.1 or WP_015031689.1 or WP_015037005.1 or WP_015031238.1 or WP_041662755.1 or WP_015031486.1 or WP_041662216.1 or WP_041662885.1 or WP_015036757.1 or WP_106433808.1

14. Lauroyl-CoA:acetyl-CoA C-acyltransferase, EC 2.3.1.16
   Acetyl-CoA + Lauroyl-CoA <=> 3-Oxotetradecanoyl-CoA + CoA  (cytosol)
   Genes: WP_015036234.1 or WP_015038063.1 or WP_015032869.1 or WP_015032097.1 or WP_015037593.1 or WP_015033213.1 or WP_041663019.1 or WP_015034035.1 or WP_015036234.1 or WP_015038063.1 or WP_015032869.1 or WP_015032097.1 or WP_015037593.1 or WP_015033213.1 or WP_041663019.1 or WP_015034035.1

Subsystem: Fatty acid elongation